Selenoamino acid metabolism in Bacillus cereus HuB13 1
Subsystem of AGORA2 Bacillus cereus HuB13 1, a genome-scale metabolic model of Bacillus cereus HuB13 1, version 2.01. It holds 4 reactions and 18 genes.

1. Cystathionine Gamma-Lyase (HMR_7137), EC 4.4.1.1
   H2O + selenomethionine ⇌ 2-Oxobutanoate + Methaneselenol + Ammonium  (cytosol)
   Genes: 1053208.3.5440.peg
   KEGG R04770

2. Se-Adenosylselenohomocysteine Hydrolase (SEAHCYSHYD), EC 3.3.1.1
   H2O + Se-Adenosylselenohomocysteine → Adenosine + Selenohomocysteine  (cytosol)
   Genes: WP_000806320.1 or WP_001007254.1 or IGG_RS24880 or WP_000844915.1 or WP_000709540.1 or IGG_RS07660 or IGG_RS33765 or WP_000816762.1 or IGG_RS19535 or IGG_RS19530 or WP_000184437.1 or WP_000798712.1
   MetaNetX MNXR4794

3. Selanocystathionine Beta-Synthase (SELCYSTS), EC 4.2.1.22
   Selenohomocysteine + L-serine → H2O + Selenocystathionine  (cytosol)
   Genes: IGG_RS25460
   MetaNetX MNXR4803

4. selenocysteine synthase (SELCYSS), EC 2.9.1.1
   Selenophosphate + L-Seryl-tRNA(Sec) → H+ + phosphate + L-Selenocysteinyl-tRNA(Sec)  (cytosol)
   Genes: IGG_RS21715 or WP_000976870.1 or WP_000975485.1 or IGG_RS29255